One subsystem of Clostridium_innocuum_HFG2 (aitorres2/Analysis-of-Metabolic-Interactions-in-a-Synthetic-Consortium-Including-Butyrogenic-Gut-Microbes), a genome-scale metabolic model of [Clostridium] innocuum: 8 reactions and 3 genes.

- D-glucose-6-phosphate <=> D-fructose-6-phosphate in the cytosol. D-glucose-6-phosphate aldose-ketose-isomerase (EC 5.3.1.9), encoded by contig_4_163804_162539.
- beta-D-Glucose 6-phosphate <=> D-fructose-6-phosphate in the cytosol. beta-D-Glucose 6-phosphate ketol-isomerase (EC 5.3.1.9), encoded by contig_4_163804_162539.
- NADP + D-glucose-6-phosphate <=> H+ + NADPH + 6-phospho-D-glucono-1-5-lactone in the cytosol. D-glucose-6-phosphate:NADP+ 1-oxidoreductase (EC 1.1.1.49), encoded by contig_46_96077_94695.
- NADP + beta-D-Glucose 6-phosphate <=> H+ + NADPH + 6-phospho-D-glucono-1-5-lactone in the cytosol. beta-D-Glucose-6-phosphate:NADP+ 1-oxoreductase (EC 1.1.1.49), encoded by contig_46_96077_94695.
- NADP + 6-O-phosphonato-alpha-D-glucopyranose <=> H+ + NADPH + 6-phospho-D-glucono-1-5-lactone in the cytosol. D-glucose-6-phosphate:NADP+ 1-oxidoreductase (EC 1.1.1.49), encoded by contig_46_96077_94695.
- D-glucose-6-phosphate <=> beta-D-Glucose 6-phosphate in the cytosol. alpha-D-Glucose 6-phosphate ketol-isomerase (EC 5.3.1.9), encoded by contig_4_163804_162539.
- Formaldehyde + D-Ribulose5-phosphate <=> D-arabino-6-Phospho-hex-3-ulose in the cytosol. D-arabino-hex-3-ulose-6-phosphate formaldehyde-lyase (D-ribulose-5-phosphate-forming) (EC 4.1.2.43), encoded by contig_53_79814_79200.
- 6-O-phosphonato-alpha-D-glucopyranose <=> 6-O-phosphonato-beta-D-fructofuranose in the cytosol. alpha-D-Glucose 6-phosphate ketol-isomerase (EC 5.3.1.9), encoded by contig_4_163804_162539.

Genes: contig_4_163804_162539, contig_46_96077_94695, contig_53_79814_79200

Subsystem: formaldehyde oxidation I